One subsystem of Path2Models BMID000000141625, a genome-scale metabolic model of Streptococcus suis (strain 05ZYH33): 2 reactions and 2 genes.
The model assigns no subsystems; reactions are grouped by the KEGG pathway of their KEGG reaction, so a group may be only a fragment of its pathway. Arrows are two-way because the pipeline did not curate directions.

reaction | equation | compartment | EC | gene rule | PMID
L-Phenylalanine:2-oxoglutarate aminotransferase | 2-oxoglutarate + L-phenylalanine <-> keto-phenylpyruvate + L-glutamate | intracellular | 2.6.1.1, 2.6.1.24, 2.6.1.42, 2.6.1.5, 2.6.1.57, 2.6.1.58, 2.6.1.60, 2.6.1.7, 2.6.1.9 | SSU05_0821 or MetaCyc_GHI8_673_MONOMER | -
L-phenylalanine:pyruvate aminotransferase | pyruvate + L-phenylalanine <-> keto-phenylpyruvate + L-alanine zwitterion | intracellular | 2.6.1.58 | SSU05_0821 | -

Genes: SSU05_0821, MetaCyc_GHI8_673_MONOMER

Subsystem: Tropane, piperidine and pyridine alkaloid biosynthesis